AGORA2 Salmonella enterica subsp enterica serovar Agona str 60 O 08: Zeatin biosynthesis
Organism: Salmonella enterica subsp enterica serovar Agona str 60 O 08
3 reactions and 3 genes.

1. 2-Isopentenyl-diphosphate:ATP delta2-isopentenyltransferase (2IPDPIPT)
   ATP + Dimethylallyl diphosphate + H+ <=> Isopentenyladenosine-5-triphosphate + Diphosphate  (cytosol)
   Genes: WP_000764711.1 or SA60_RS14380

2. O-Acetyl-L-serine acetate-lyase (adding N6-substituted adenine) (ASAL)
   O-Acetyl-L-serine + trans-Zeatin <=> Acetate + H+ + Lupinate  (cytosol)
   Genes: WP_001109234.1

3. 2-Isopentenyl-diphosphate:ADP delta2-isopentenyltransferase (IPDPIPT)
   ADP + Dimethylallyl diphosphate + H+ <=> Isopnetenyladenosine-5-diphosphate + Diphosphate  (cytosol)
   Genes: SA60_RS14380 or WP_000764711.1

Genes: WP_000764711.1, SA60_RS14380, WP_001109234.1